(aminomethyl)phosphonate degradation in an organism or community that the file does not name
Subsystem of Tdel_smetana (saranicolesousa/S4WC), a genome-scale metabolic model of an organism or community that the file does not name. It holds 3 reactions and 2 genes.
The model file names no subsystems; reactions are grouped by the subsystem or pathway that their identifiers have in BiGG, VMH, KEGG or MetaCyc, so a group may be only a fragment of its pathway.

- H2O + diphosphate(3-) => H+ + 2 phosphate in the cytosol. diphosphate phosphohydrolase (3.6.1.1), encoded by CCE92015 or CCE90206.
- H2O + diphosphate(3-) => H+ + 2 phosphate in the mitochondrion. diphosphate phosphohydrolase (3.6.1.1), encoded by CCE92015 or CCE90206.
- H2O + diphosphate(3-) => H+ + 2 phosphate in the endoplasmic reticulum. diphosphate phosphohydrolase (3.6.1.1), encoded by CCE92015 or CCE90206.